Glycine, serine and threonine metabolism in Furfurilactobacillus siliginis
Subsystem of Lactobacillus siliginis strain DSM 22696 (Tjmoutinho/Lactobacillus), a genome-scale metabolic model of Furfurilactobacillus siliginis. It holds 8 reactions and 8 genes.
The model file names no subsystems; reactions are grouped by the subsystem or pathway that their identifiers have in BiGG, VMH, KEGG or MetaCyc, so a group may be only a fragment of its pathway.

- ATP + Glycerate <=> ADP + H+ + 3-Phosphoglycerate in the cytosol. ATP:(R)-glycerate 3-phosphotransferase (EC 2.7.1.31), encoded by 348151_._3_._peg_._1678.
- H2O + Glycine + 5-10-Methylenetetrahydrofolate <=> L-Serine + Tetrahydrofolate in the cytosol. 5,10-Methylenetetrahydrofolate:glycine hydroxymethyltransferase (EC 2.1.2.1), encoded by 348151_._3_._peg_._1271.
- L-Serine + Indoleglycerol phosphate => H2O + L-Tryptophan + Glyceraldehyde3-phosphate in the cytosol. L-serine hydro-lyase [adding 1-C-(indol-3-yl)glycerol 3-phosphate; L-tryptophan and glyceraldehyde-3-phosphate-forming] (EC 4.2.1.20), encoded by 348151_._3_._peg_._1635.
- NADP + Glycerate <=> NADPH + H+ + Hydroxypyruvate in the cytosol. D-Glycerate:NADP+ 2-oxidoreductase (EC 1.1.1.79, 1.1.1.81), encoded by 348151_._3_._peg_._1012 or 348151_._3_._peg_._1012.
- NAD + Glycerate <=> NADH + H+ + Hydroxypyruvate in the cytosol. D-Glycerate:NAD+ 2-oxidoreductase (EC 1.1.1.26, 1.1.1.29, 1.1.1.81), encoded by 348151_._3_._peg_._1012 or 348151_._3_._peg_._1012 or 348151_._3_._peg_._1012.
- Glycine + L-Arginine <=> Ornithine + Glycocyamine in the cytosol. L-Arginine:glycine amidinotransferase (EC 2.1.4.1), encoded by 348151_._3_._peg_._1591.
- NADP + Choline <=> NADPH + H+ + Betaine aldehyde in the cytosol. rxn12191 (EC 1.1.1.-, 1.1.1.1), encoded by 348151_._3_._peg_._1269 or 348151_._3_._peg_._1502 or 348151_._3_._peg_._680.
- NAD + Choline <=> NADH + H+ + Betaine aldehyde in the cytosol. choline dehydrogenase (EC 1.1.1.1), encoded by 348151_._3_._peg_._1269 or 348151_._3_._peg_._1502 or 348151_._3_._peg_._680.